SRR9220450.asm1 (Gibbons-Lab/2021_microbiome_course_data): Carbohydrate Metabolism
Organism: an organism or community that the file does not name
10 reactions and 8 genes.
The model file names no subsystems; reactions are grouped by the subsystem or pathway that their identifiers have in BiGG, VMH, KEGG or MetaCyc, so a group may be only a fragment of its pathway.

- H2O + Lactose-6-phosphate ⇌ D-Galactose 6-phosphate + Beta-D-Glucose in the cytosol. 6-phospho-beta-galactosidase, encoded by k141_118_455.
- ATP + Beta-D-Glucose → ADP + Beta D glucose 6 phosphate + H+ in the cytosol. ATP D-glucose 6-phosphotransferase, encoded by k141_124_288.
- Arbutin 6-phosphate + H2O → Beta D glucose 6 phosphate + Hydroquinone in the cytosol. Arbutin 6-phosphate glucohydrolase, encoded by k141_118_254.
- Acetate + ATP → Acetyl adenylate + Diphosphate in the cytosol. Acetate CoA ligase AMP-forming, encoded by k141_60_167.
- Acetyl adenylate + CoA ⇌ Acetyl-CoA + AMP in the cytosol. Acetyl adenylate CoA ligase AMP-forming, encoded by k141_60_167.
- ATP + D-Glucose → ADP + D-Glucose 6-phosphate + H+ in the cytosol. Hexokinase (D-glucose:ATP), encoded by k141_124_288.
- ATP + D-Fructose → ADP + D-Fructose 6-phosphate + H+ in the cytosol. Hexokinase (D-fructose:ATP), encoded by k141_47_4.
- ATP + Deamino-NAD+ + Ammonium → AMP + NAD+ + Diphosphate + H+ in the cytosol. NAD synthase (nh3), encoded by k141_60_230.
- ATP + D-Ribose → ADP + Alpha-D-Ribose 5-phosphate + H+ in the cytosol. Ribokinase reversible, encoded by k141_7_88.
- ATP + D-Tagatose 6-phosphate → ADP + D-Tagatose 1,6-biphosphate + H+ in the cytosol. Tagatose-6-phosphate kinase, encoded by k141_96_84.